Fatty acid biosynthesis in Lactiplantibacillus plantarum
Subsystem of Lactobacillus plantarum strain E2C5 (Tjmoutinho/Lactobacillus), a genome-scale metabolic model of Lactiplantibacillus plantarum. It holds 18 reactions and 5 genes.
The model file names no subsystems; reactions are grouped by the subsystem or pathway that their identifiers have in BiGG, VMH, KEGG or MetaCyc, so a group may be only a fragment of its pathway.

1. Dodecanoyl-[acyl-carrier protein]:malonyl-CoA C-acyltransferase(decarboxylating, oxoacyl- and enoyl-reducing) (rxn05324_c), EC 1.3.1.9, 2.3.1.86
   NADH + 2 H+ + (2E)-Dodecenoyl-[acp] => NAD + Dodecanoyl-ACP  (cytosol)
   Genes: 1590_._194_._peg_._1169

2. dodecanoyl-[acyl-carrier-protein]:malonyl-[acyl-carrier-protein] C-acyltransferase (decarboxylating) (rxn05345_c), EC 2.3.1.179, 2.3.1.180, 2.3.1.41
   Dodecanoyl-ACP + Malonyl-acyl-carrierprotein- => CO2 + 3-oxotetradecanoyl-acp + ACP  (cytosol)
   Genes: (1590_._194_._peg_._1159 or 1590_._194_._peg_._840) and 1590_._194_._peg_._1163

3. [Acyl-carrier-protein] acetyltransferase (rxn05458_c)
   CoA + H+ + hexadecanoyl-acp <=> Palmitoyl-CoA + ACP  (cytosol)
   Genes: 1590_._194_._peg_._1161

4. Malonyl-CoA:[acyl-carrier-protein] S-malonyltransferase (rxn05465_c), EC 2.3.1.39, 2.3.1.85, 2.3.1.86
   H+ + Malonyl-CoA + ACP <=> CoA + Malonyl-acyl-carrierprotein-  (cytosol)
   Genes: 1590_._194_._peg_._1161

5. butyryl-[acyl-carrier protein]:malonyl-[acyl-carrier-protein] C-acyltransferase (decarboxylating) (rxn05346_c), EC 2.3.1.179, 2.3.1.180, 2.3.1.41
   Butyryl-ACP + Malonyl-acyl-carrierprotein- => CO2 + 3-Oxohexanoyl-[acp] + ACP  (cytosol)
   Genes: (1590_._194_._peg_._1159 or 1590_._194_._peg_._840) and 1590_._194_._peg_._1163

6. acetyl-CoA:[acyl-carrier-protein] S-acetyltransferase (rxn05349_c), EC 2.3.1.179, 2.3.1.180, 2.3.1.38
   Acetyl-CoA + ACP <=> CoA + Acetyl-ACP  (cytosol)
   Genes: (1590_._194_._peg_._1159 or 1590_._194_._peg_._840) and 1590_._194_._peg_._1163

7. Acyl-[acyl-carrier-protein]:malonyl-[acyl-carrier-protein] C-acyltransferase (decarboxylating) (rxn05347_c), EC 2.3.1.179, 2.3.1.180, 2.3.1.41
   Malonyl-acyl-carrierprotein- + Acetyl-ACP => CO2 + Acetoacetyl-ACP + ACP  (cytosol)
   Genes: (1590_._194_._peg_._1159 or 1590_._194_._peg_._840) and 1590_._194_._peg_._1163

8. hexanoyl-[acyl-carrier protein]:malonyl-[acyl-carrier-protein] C-acyltransferase (decarboxylating) (rxn05350_c), EC 2.3.1.179, 2.3.1.180, 2.3.1.41
   H+ + Hexanoyl-ACP + Malonyl-acyl-carrierprotein- => CO2 + 3-oxooctanoyl-acp + ACP  (cytosol)
   Genes: (1590_._194_._peg_._1159 or 1590_._194_._peg_._840) and 1590_._194_._peg_._1163

9. Decanoyl-[acyl-carrier protein]:malonyl-[acyl-carrier-protein] C-acyltransferase (decarboxylating) (rxn05348_c), EC 2.3.1.179, 2.3.1.180, 2.3.1.41
   Decanoyl-ACP + Malonyl-acyl-carrierprotein- => CO2 + 3-oxododecanoyl-acp + ACP  (cytosol)
   Genes: (1590_._194_._peg_._1159 or 1590_._194_._peg_._840) and 1590_._194_._peg_._1163

10. Tetradecanoyl-[acyl-carrier protein]:malonyl-[acyl-carrier-protein] C-acyltransferase (decarboxylating) (rxn05344_c), EC 2.3.1.179, 2.3.1.180, 2.3.1.41
   Myristoyl-ACP + Malonyl-acyl-carrierprotein- => CO2 + 3-oxohexadecanoyl-acp + ACP  (cytosol)
   Genes: (1590_._194_._peg_._1159 or 1590_._194_._peg_._840) and 1590_._194_._peg_._1163

11. Octanoyl-[acyl-carrier protein]:malonyl-[acyl-carrier-protein] C-acyltransferase (decarboxylating) (rxn05343_c), EC 2.3.1.179, 2.3.1.180, 2.3.1.41
   Octanoyl-ACP + Malonyl-acyl-carrierprotein- => CO2 + 3-oxodecanoyl-acp + ACP  (cytosol)
   Genes: (1590_._194_._peg_._1159 or 1590_._194_._peg_._840) and 1590_._194_._peg_._1163

12. Decanoyl-[acyl-carrier protein]:malonyl-CoA C-acyltransferase(decarboxylating, oxoacyl- and enoyl-reducing) (rxn05327_c), EC 1.3.1.9, 2.3.1.86
   NADH + 2 H+ + (2E)-Decenoyl-[acp] => NAD + Decanoyl-ACP  (cytosol)
   Genes: 1590_._194_._peg_._1169

13. Butyryl-[acyl-carrier protein]:malonyl-CoA C-acyltransferase(decarboxylating, oxoacyl- and enoyl-reducing) (rxn05322_c), EC 1.3.1.9, 2.3.1.86
   NADH + 2 H+ + But-2-enoyl-[acyl-carrier protein] => NAD + Butyryl-ACP  (cytosol)
   Genes: 1590_._194_._peg_._1169

14. rxn07579 (rxn07579_c), EC 1.3.1.-, 1.3.1.9
   NADH + H+ + (2E)-Octadecenoyl-[acp] <=> NAD + Stearoyl-[acyl-carrier protein]  (cytosol)
   Genes: 1590_._194_._peg_._1169

15. Octanoyl-[acyl-carrier protein]:malonyl-CoA C-acyltransferase(decarboxylating, oxoacyl- and enoyl-reducing) (rxn05325_c), EC 1.3.1.9, 2.3.1.86
   NADH + H+ + (2E)-Octenoyl-[acp] => NAD + Octanoyl-ACP  (cytosol)
   Genes: 1590_._194_._peg_._1169

16. Hexadecanoyl-[acyl-carrier protein]:malonyl-CoA C-acyltransferase(decarboxylating, oxoacyl- and enoyl-reducing) (rxn05328_c), EC 1.3.1.9, 2.3.1.86
   NADH + H+ + (2E)-Hexadecenoyl-[acp] => NAD + hexadecanoyl-acp  (cytosol)
   Genes: 1590_._194_._peg_._1169

17. Tetradecanoyl-[acyl-carrier protein]:malonyl-CoA C-acyltransferase(decarboxylating, oxoacyl- and enoyl-reducing) (rxn05323_c), EC 1.3.1.9, 2.3.1.86
   NADH + 2 H+ + (2E)-Tetradecenoyl-[acp] => NAD + Myristoyl-ACP  (cytosol)
   Genes: 1590_._194_._peg_._1169

18. Hexanoyl-[acyl-carrier protein]:malonyl-CoA C-acyltransferase(decarboxylating, oxoacyl- and enoyl-reducing) (rxn05326_c), EC 1.3.1.9, 2.3.1.86
   NADH + H+ + (2E)-Hexenoyl-[acp] => NAD + Hexanoyl-ACP  (cytosol)
   Genes: 1590_._194_._peg_._1169

Genes: 1590_._194_._peg_._1159, 1590_._194_._peg_._840, 1590_._194_._peg_._1163, 1590_._194_._peg_._1169, 1590_._194_._peg_._1161